KBase model GCF_001278075.1: Tryptophan metabolism
Organism: Streptomyces pristinaespiralis
3 reactions and 6 genes.
The model file names no subsystems; reactions are grouped by the subsystem or pathway that their identifiers have in BiGG, VMH, KEGG or MetaCyc, so a group may be only a fragment of its pathway.

reaction | equation | compartment | EC | gene rule | PMID
3-Hydroxy-L-kynurenine hydrolase | H2O + 3-Hydroxy-L-kynurenine => L-Alanine + H+ + 3-Hydroxyanthranilate | cytosol | 3.7.1.3 | SPRI_RS17660 | -
Indole-3-acetamide amidohydrolase | H2O + Indole-3-acetamide => NH3 + Indoleacetate | cytosol | 3.5.1.4 | SPRI_RS06695 and SPRI_RS18210 | -
L-tryptophan:oxygen 2,3-oxidoreductase (decyclizing) | O2 + L-Tryptophan => N-Formylkynurenine | cytosol | 1.13.11.11, 1.13.11.52 | SPRI_RS17665 and SPRI_RS00705 and SPRI_RS35715 | -